One subsystem of 1796616.0 (lanl/friendlyNets), a genome-scale metabolic model of Blautia pseudococcoides: 16 reactions and 19 genes.
The model file names no subsystems; reactions are grouped by the subsystem or pathway that their identifiers have in BiGG, VMH, KEGG or MetaCyc, so a group may be only a fragment of its pathway.

- 2-Oxoglutarate + N-Acetylornithine ⇌ 2-Acetamido-5-oxopentanoate + L-Glutamate in the cytosol. N2-Acetyl-L-ornithine:2-oxoglutarate aminotransferase (EC 2.6.1.11), encoded by QQQ94260.1.
- L-Glutamate + ATP → L-Glutamyl 5-phosphate + ADP in the cytosol. ATP:L-glutamate 5-phosphotransferase (EC 2.7.2.11), encoded by QQQ93100.1.
- NADPH + H+ + L-Glutamyl 5-phosphate → L-Glutamate5-semialdehyde + NADP + Phosphate in the cytosol. L-glutamate-5-semialdehyde:NADP+ 5-oxidoreductase (phosphorylating) (EC 1.2.1.41), encoded by QQQ91922.1.
- L-Glutamate5-semialdehyde → H2O + H+ + 1-Pyrroline-5-carboxylate in the cytosol. L-glutamate 5-semialdehyde dehydratase (spontaneous), no gene assigned.
- NADP + L-Proline ⇌ 1-Pyrroline-5-carboxylate + NADPH + 2 H+ in the cytosol. L-Proline:NADP+ 5-oxidoreductase (EC 1.5.1.2), encoded by QQQ93840.1.
- NAD + L-Proline ⇌ NADH + 2 H+ + 1-Pyrroline-5-carboxylate in the cytosol. L-Proline:NAD+ 5-oxidoreductase (EC 1.5.1.2), encoded by QQQ93840.1.
- Acetyl-CoA + L-Glutamate → N-Acetyl-L-glutamate + CoA + H+ in the cytosol. Acetyl-CoA:L-glutamate N-acetyltransferase (EC 2.3.1.1), encoded by QQQ92115.1 or QQQ94141.1 or QQQ95418.1 or QQQ94642.1 or QQQ91910.1 or QQQ92385.1 or QQQ94262.1.
- N-Acetylornithine + L-Glutamate ⇌ Ornithine + N-Acetyl-L-glutamate in the cytosol. N2-Acetyl-L-ornithine:L-glutamate N-acetyltransferase (EC 2.3.1.35), encoded by QQQ94262.1.
- Ornithine → NH3 + L-Proline in the cytosol. L-ornithine ammonia-lyase (cyclizing; L-proline-forming) (EC 4.3.1.12), encoded by QQQ94466.1.
- H2O + N-Acetylornithine ⇌ Acetate + Ornithine in the cytosol. N2-Acetyl-L-ornithine amidohydrolase (EC 3.5.1.14, 3.5.1.16), encoded by QQQ92412.1 or QQQ95061.1.
- N-Acetyl-L-citrulline + H2O ⇌ Acetate + Citrulline in the cytosol. N-acetyl-L-citrulline amidohydrolase (EC 3.5.1.16), encoded by QQQ92412.1 or QQQ95061.1.
- ATP + N-Acetyl-L-glutamate ⇌ n-acetylglutamyl-phosphate + ADP in the cytosol. ATP:N-acetyl-L-glutamate 5-phosphotransferase (EC 2.7.2.8), encoded by QQQ94261.1.
- NADPH + H+ + n-acetylglutamyl-phosphate → NADP + Phosphate + 2-Acetamido-5-oxopentanoate in the cytosol. N-acetyl-L-glutamate-5-semialdehyde:NADP+ 5-oxidoreductase (phosphrylating) (EC 1.2.1.38), encoded by QQQ94263.1.
- H2O + L-Arginine → Urea + Ornithine in the cytosol. L-Arginine amidinohydrolase (EC 3.5.3.1), encoded by QQQ92877.1.
- 4-Aminobutanal + H2O + NADP → GABA + NADPH + 2 H+ in the cytosol. 4-Aminobutyraldehyde:NAD+ oxidoreductase (EC 1.2.1.3), encoded by QQQ95241.1 or QQQ93628.1.
- H2O + NAD + 4-Aminobutanal → NADH + 2 H+ + GABA in the cytosol. 4-aminobutanal:NAD+ 1-oxidoreductase (EC 1.2.1.-, 1.2.1.19, 1.2.1.3), encoded by QQQ95241.1 or QQQ93628.1.

Genes: QQQ93100.1, QQQ92115.1, QQQ94141.1, QQQ95418.1, QQQ94642.1, QQQ91910.1, QQQ92385.1, QQQ94262.1, QQQ94466.1, QQQ94260.1, QQQ94261.1, QQQ92877.1, QQQ93840.1, QQQ92412.1, QQQ95061.1, QQQ95241.1, QQQ93628.1, QQQ91922.1, QQQ94263.1

Subsystem: Arginine and proline metabolism